Model Exported from COBRA Toolbox (emilpaulitz/PCM): Butanoate metabolism
Organism: Arabidopsis thaliana
4 reactions and 12 genes.

1. succinate:quinone oxidoreductase, EC 1.3.5.1
   Quinone + Succinate -> 2 H+, proton + Fumarate + Hydroquinone  (chloroplast)
   KEGG R02164; MetaNetX MNXR107340
   Note: Imported from aragem model, gpr from Uniprot

2. 4-aminobutanoate:2-oxoglutarate aminotransferase, EC 2.6.1.19
   alpha-Ketoglutarate, 2-Oxoglutarate + H+, proton + 4-Aminobutanoate <-> Glutamate + Succinate semialdehyde  (chloroplast)
   Genes: Potri.016G018500 or Potri.006G020900
   Rhea 23352, 23353; KEGG R01648; MetaNetX MNXR95186
   Note: Evidence and GPR from Uniprot or BRENDA

3. L-glutamate 1-carboxy-lyase (4-aminobutanoate-forming), EC 4.1.1.15
   Glutamate + H+, proton -> CO2, carbon dioxide + 4-Aminobutanoate  (chloroplast)
   Genes: Potri.T059300 or Potri.010G100500 or Potri.T059200 or Potri.008G141100 or Potri.004G075300 or Potri.004G075200 or Potri.012G039000
   Rhea 17785, 17786; KEGG R00261; MetaNetX MNXR95942
   Note: Evidence and GPR from Uniprot or BRENDA

4. succinate-semialdehyde:NAD+ oxidoreductase, EC 1.2.1.16, 1.2.1.24
   H2O, water + NAD+ + Succinate semialdehyde -> NADH + H+, proton + Succinate  (chloroplast)
   Genes: Potri.016G102000 or Potri.010G174000 or Potri.008G081900
   Rhea 13217, 13218; KEGG R00713; MetaNetX MNXR104540
   Note: Evidence and GPR from Uniprot or BRENDA